# Cardiolipin Biosynthesis CL(18:4(6Z,9Z,12Z,15Z)/20:2(11Z,14Z)/14:0/20:5(5Z,8Z,11Z,14Z,17Z)) (SMP0329403)

Organism: Mus musculus
Category: Metabolite Pathway / Metabolic

## Reactions among these elements
1. Dihydroxyacetone phosphate + NADH => Glycerol 3-phosphate + NAD; enzyme: Glycerol-3-phosphate dehydrogenase [NAD(+)], cytoplasmic (Gpd1)
2. Stearidonoyl-CoA + Glycerol 3-phosphate => Coenzyme A + LysoPA(18:4(6Z,9Z,12Z,15Z)/0:0); enzyme: Glycerol-3-phosphate acyltransferase (Gpam)
3. LysoPA(18:4(6Z,9Z,12Z,15Z)/0:0) + Eicosadienoyl-CoA => Coenzyme A + PA(18:4(6Z,9Z,12Z,15Z)/20:2(11Z,14Z)); enzyme: 1-Acyl-sn-glycerol-3-phosphate acyltransferase epsilon

## Proteins
Glycerol-3-phosphate dehydrogenase [NAD(+)], cytoplasmic (Gpd1, P13707); Glycerol-3-phosphate dehydrogenase [NAD(+)], cytoplasmic (Gpd1, Q5DTS5); 1-Acyl-sn-glycerol-3-phosphate acyltransferase epsilon (Agpat5, Q9D1E8); 1-acyl-sn-glycerol-3-phosphate acyltransferase epsilon (Agpat5, Q8CGN6); Phosphatidate cytidylyltransferase 2 (Cds2, Q99L43); Phosphatidate cytidylyltransferase 2 (Cds2, Q6NSU1); CDP-diacylglycerol--glycerol-3-phosphate 3-phosphatidyltransferase, mitochondrial (Pgs1, Q8BHF7); CDP-diacylglycerol--glycerol-3-phosphate 3-phosphatidyltransferase, mitochondrial (Pgs1, Q8R4R7); Phosphatidylglycerophosphatase and protein-tyrosine phosphatase 1 (Ptpmt1, Q66GT5); Phosphatidylglycerophosphatase and protein-tyrosine phosphatase 1 (Ptpmt1, Q9D622); Glycerol-3-phosphate acyltransferase; Cardiolipin synthase

## Genes in the diagram
Gpam, Crls1

## Metabolites
CDP-DG(14:0/20:5(5Z,8Z,11Z,14Z,17Z)); Coenzyme A; Cytidine monophosphate; Cytidine triphosphate; Dihydroxyacetone phosphate; Eicosadienoyl-CoA; Glycerol 3-phosphate; Hydrogen Ion; LysoPA(18:4(6Z,9Z,12Z,15Z)/0:0); NAD; NADH; PA(18:4(6Z,9Z,12Z,15Z)/20:2(11Z,14Z)); PG(16:0/16:0); Phosphate; Pyrophosphate; Stearidonoyl-CoA; Water

## Summary
Cardiolipin (CL) is an important component of the inner mitochondrial membrane where it constitutes about 20% of the total lipid composition. It is essential for the optimal function of numerous enzymes that are involved in mitochondrial energy metabolism (Wikipedia). Cardiolipin biosynthesis occurs mainly in the mitochondria, but there also exists an alternative synthesis route for CDP-diacylglycerol that takes place in the endoplasmic reticulum. This second route may supplement this pathway. All membrane-localized enzymes are coloured dark green in the image. First, dihydroxyacetone phosphate (or glycerone phosphate) from glycolysis is used by the cytosolic enzyme glycerol-3-phosphate dehydrogenase [NAD(+)] to synthesize sn-glycerol 3-phosphate. Second, the mitochondrial outer membrane enzyme glycerol-3-phosphate acyltransferase esterifies an acyl-group to the sn-1 position of sn-glycerol 3-phosphate to form 1-acyl-sn-glycerol 3-phosphate (lysophosphatidic acid or LPA). Third, the enzyme 1-acyl-sn-glycerol-3-phosphate acyltransferase converts LPA into phosphatidic acid (PA or 1,2-diacyl-sn-glycerol 3-phosphate) by esterifying an acyl-group to the sn-2 position of the glycerol backbone. PA is then transferred to the inner mitochondrial membrane to continue cardiolipin synthesis. Fourth, magnesium-dependent phosphatidate cytidylyltransferase catalyzes the conversion of PA into CDP-diacylglycerol. Fifth, CDP-diacylglycerol--glycerol-3-phosphate 3-phosphatidyltransferase synthesizes phosphatidylglycerophosphate (PGP). Sixth, phosphatidylglycerophosphatase and protein-tyrosine phosphatase dephosphorylates PGP to form phosphatidylglycerol (PG). Last, cardiolipin synthase catalyzes the synthesis of cardiolipin by transferring a phosphatidyl group from a second CDP-diacylglycerol to PG. It requires a divalent metal cation cofactor.

## References
PMID 3027100, PMID 3755721, PMID 3015943, PMID 1721057, PMID 16682971, PMID 16141072